One subsystem of AGORA2 Helicobacter pylori GAM264Ai, a genome-scale metabolic model of Helicobacter pylori GAM264Ai, version 2.01: 3 reactions and 2 genes.
Reactions are grouped by the subsystem they have in other AGORA2 strains.

1. Glycolate oxidase, EC 1.1.3.15
   glycolate + O2 -> glyoxylate + Hydrogen peroxide  (cytoplasm)
   Genes: HMPREF1420_RS03055
   Rhea 25314; KEGG R00475; MetaNetX MNXR100338

2. Glyoxylate Oxidase
   glyoxylate + H2O + NAD+ -> 2 H+ + NADH + oxalate(2-)  (cytoplasm)
   Genes: WP_001957225.1
   MetaNetX MNXR100304

3. (S)-2-Hydroxy-acid:oxygen 2-oxidoreductase
   O2 + (S)-2-Hydroxy acid <-> 2-Oxocarboxylate + Hydrogen peroxide  (cytoplasm)
   Genes: HMPREF1420_RS03055

Subsystem: Glyoxylate and dicarboxylate metabolism